A KEGG organism pathway
Organism: Shewanella zhangzhouensis (Prokaryotes > Bacteria > other Gammaproteobacteria > Shewanella)
Genes are placed on KEGG's reference pathway by orthology. The organism may not use every step.

Reaction sequence 1
1) Acetyl-[acyl-carrier protein] + Malonyl-[acyl-carrier protein] => Acetoacetyl-[acp]. Acetyl-[acyl-carrier protein] + Malonyl-[acyl-carrier protein] <=> Acetoacetyl-[acp] + CO2 + Acyl-carrier protein (R04355, EC 2.3.1.179, 2.3.1.41). Catalysed by 3-oxoacyl-[acyl-carrier-protein] synthase I: fabB (K0H63_12040), K0H63_18550; 3-oxoacyl-[acyl-carrier-protein] synthase II: fabF (K0H63_11120), K0H63_18565.
2) Acetoacetyl-[acp] => (3R)-3-Hydroxybutanoyl-[acyl-carrier protein]. (3R)-3-Hydroxybutanoyl-[acyl-carrier protein] + NADP+ <=> Acetoacetyl-[acp] + NADPH + H+ (R04533, EC 1.1.1.100). Catalysed by 3-oxoacyl-[acyl-carrier protein] reductase: K0H63_07405, fabG (K0H63_11130), K0H63_18560.
3) (3R)-3-Hydroxybutanoyl-[acyl-carrier protein] => But-2-enoyl-[acyl-carrier protein]. (3R)-3-Hydroxybutanoyl-[acyl-carrier protein] <=> But-2-enoyl-[acyl-carrier protein] + H2O (R04428, EC 4.2.1.59). Catalysed by 3-hydroxyacyl-[acyl-carrier protein] dehydratase / trans-2-decenoyl-[acyl-carrier protein] isomerase: fabA (K0H63_08600); 3-hydroxyacyl-[acyl-carrier-protein] dehydratase: fabZ (K0H63_06260).
4) But-2-enoyl-[acyl-carrier protein] => Butyryl-[acp]. Butyryl-[acp] + NAD+ <=> But-2-enoyl-[acyl-carrier protein] + NADH + H+ (R04429, EC 1.3.1.9). Catalysed by enoyl-[acyl-carrier protein] reductase / trans-2-enoyl-CoA reductase (NAD+): K0H63_06680.
5) Butyryl-[acp] + Malonyl-[acyl-carrier protein] => 3-Oxohexanoyl-[acp]. Butyryl-[acp] + Malonyl-[acyl-carrier protein] <=> 3-Oxohexanoyl-[acp] + CO2 + Acyl-carrier protein (R04952, EC 2.3.1.179, 2.3.1.41). Catalysed by 3-oxoacyl-[acyl-carrier-protein] synthase I: fabB, K0H63_18550; 3-oxoacyl-[acyl-carrier-protein] synthase II: fabF, K0H63_18565.
6) 3-Oxohexanoyl-[acp] => (3R)-3-Hydroxyhexanoyl-[acyl-carrier protein]. (3R)-3-Hydroxyhexanoyl-[acyl-carrier protein] + NADP+ <=> 3-Oxohexanoyl-[acp] + NADPH + H+ (R04953, EC 1.1.1.100). Catalysed by 3-oxoacyl-[acyl-carrier protein] reductase: K0H63_07405, fabG, K0H63_18560.
7) (3R)-3-Hydroxyhexanoyl-[acyl-carrier protein] => trans-Hex-2-enoyl-[acp]. (3R)-3-Hydroxyhexanoyl-[acyl-carrier protein] <=> trans-Hex-2-enoyl-[acp] + H2O (R04954, EC 4.2.1.59). Catalysed by 3-hydroxyacyl-[acyl-carrier protein] dehydratase / trans-2-decenoyl-[acyl-carrier protein] isomerase: fabA; 3-hydroxyacyl-[acyl-carrier-protein] dehydratase: fabZ.
8) trans-Hex-2-enoyl-[acp] => Hexanoyl-[acp]. Hexanoyl-[acp] + NAD+ <=> trans-Hex-2-enoyl-[acp] + NADH + H+ (R04955, EC 1.3.1.9). Catalysed by enoyl-[acyl-carrier protein] reductase / trans-2-enoyl-CoA reductase (NAD+): K0H63_06680.
9) Hexanoyl-[acp] + Malonyl-[acyl-carrier protein] => 3-Oxooctanoyl-[acp]. Hexanoyl-[acp] + Malonyl-[acyl-carrier protein] <=> 3-Oxooctanoyl-[acp] + CO2 + Acyl-carrier protein (R04957, EC 2.3.1.179, 2.3.1.41). Catalysed by 3-oxoacyl-[acyl-carrier-protein] synthase I: fabB, K0H63_18550; 3-oxoacyl-[acyl-carrier-protein] synthase II: fabF, K0H63_18565.
10) 3-Oxooctanoyl-[acp] => (3R)-3-Hydroxyoctanoyl-[acyl-carrier protein]. (3R)-3-Hydroxyoctanoyl-[acyl-carrier protein] + NADP+ <=> 3-Oxooctanoyl-[acp] + NADPH + H+ (R04536, EC 1.1.1.100). Catalysed by 3-oxoacyl-[acyl-carrier protein] reductase: K0H63_07405, fabG, K0H63_18560.
11) (3R)-3-Hydroxyoctanoyl-[acyl-carrier protein] => trans-Oct-2-enoyl-[acp]. (3R)-3-Hydroxyoctanoyl-[acyl-carrier protein] <=> trans-Oct-2-enoyl-[acp] + H2O (R04537, EC 4.2.1.59). Catalysed by 3-hydroxyacyl-[acyl-carrier protein] dehydratase / trans-2-decenoyl-[acyl-carrier protein] isomerase: fabA; 3-hydroxyacyl-[acyl-carrier-protein] dehydratase: fabZ.
12) trans-Oct-2-enoyl-[acp] => Octanoyl-[acp]. Octanoyl-[acp] + NAD+ <=> trans-Oct-2-enoyl-[acp] + NADH + H+ (R04958, EC 1.3.1.9). Catalysed by enoyl-[acyl-carrier protein] reductase / trans-2-enoyl-CoA reductase (NAD+): K0H63_06680.
13) Octanoyl-[acp] + Malonyl-[acyl-carrier protein] => 3-Oxodecanoyl-[acp]. Octanoyl-[acp] + Malonyl-[acyl-carrier protein] <=> 3-Oxodecanoyl-[acp] + CO2 + Acyl-carrier protein (R04960, EC 2.3.1.179, 2.3.1.41). Catalysed by 3-oxoacyl-[acyl-carrier-protein] synthase I: fabB, K0H63_18550; 3-oxoacyl-[acyl-carrier-protein] synthase II: fabF, K0H63_18565.
14) 3-Oxodecanoyl-[acp] => (3R)-3-Hydroxydecanoyl-[acyl-carrier protein]. (3R)-3-Hydroxydecanoyl-[acyl-carrier protein] + NADP+ <=> 3-Oxodecanoyl-[acp] + NADPH (R04534, EC 1.1.1.100). Catalysed by 3-oxoacyl-[acyl-carrier protein] reductase: K0H63_07405, fabG, K0H63_18560.
15) (3R)-3-Hydroxydecanoyl-[acyl-carrier protein] => trans-Dec-2-enoyl-[acp]. (3R)-3-Hydroxydecanoyl-[acyl-carrier protein] <=> trans-Dec-2-enoyl-[acp] + H2O (R04535, EC 4.2.1.59). Catalysed by 3-hydroxyacyl-[acyl-carrier protein] dehydratase / trans-2-decenoyl-[acyl-carrier protein] isomerase: fabA; 3-hydroxyacyl-[acyl-carrier-protein] dehydratase: fabZ.
16) trans-Dec-2-enoyl-[acp] => Decanoyl-[acp]. Decanoyl-[acp] + NAD+ <=> trans-Dec-2-enoyl-[acp] + NADH + H+ (R04961, EC 1.3.1.9). Catalysed by enoyl-[acyl-carrier protein] reductase / trans-2-enoyl-CoA reductase (NAD+): K0H63_06680.
17) Decanoyl-[acp] + Malonyl-[acyl-carrier protein] => 3-Oxododecanoyl-[acp]. Decanoyl-[acp] + Malonyl-[acyl-carrier protein] <=> 3-Oxododecanoyl-[acp] + CO2 + Acyl-carrier protein (R04963, EC 2.3.1.179, 2.3.1.41). Catalysed by 3-oxoacyl-[acyl-carrier-protein] synthase I: fabB, K0H63_18550; 3-oxoacyl-[acyl-carrier-protein] synthase II: fabF, K0H63_18565.
18) 3-Oxododecanoyl-[acp] => (3R)-3-Hydroxydodecanoyl-[acyl-carrier protein]. (3R)-3-Hydroxydodecanoyl-[acyl-carrier protein] + NADP+ <=> 3-Oxododecanoyl-[acp] + NADPH + H+ (R04964, EC 1.1.1.100). Catalysed by 3-oxoacyl-[acyl-carrier protein] reductase: K0H63_07405, fabG, K0H63_18560.
19) (3R)-3-Hydroxydodecanoyl-[acyl-carrier protein] => trans-Dodec-2-enoyl-[acp]. (3R)-3-Hydroxydodecanoyl-[acyl-carrier protein] <=> trans-Dodec-2-enoyl-[acp] + H2O (R04965, EC 4.2.1.59). Catalysed by 3-hydroxyacyl-[acyl-carrier protein] dehydratase / trans-2-decenoyl-[acyl-carrier protein] isomerase: fabA; 3-hydroxyacyl-[acyl-carrier-protein] dehydratase: fabZ.
20) trans-Dodec-2-enoyl-[acp] => Dodecanoyl-[acyl-carrier protein]. Dodecanoyl-[acyl-carrier protein] + NAD+ <=> trans-Dodec-2-enoyl-[acp] + NADH + H+ (R04724, EC 1.3.1.9). Catalysed by enoyl-[acyl-carrier protein] reductase / trans-2-enoyl-CoA reductase (NAD+): K0H63_06680.
21) Dodecanoyl-[acyl-carrier protein] + Malonyl-[acyl-carrier protein] => 3-Oxotetradecanoyl-[acp]. Dodecanoyl-[acyl-carrier protein] + Malonyl-[acyl-carrier protein] <=> 3-Oxotetradecanoyl-[acp] + CO2 + Acyl-carrier protein (R04726, EC 2.3.1.179, 2.3.1.41). Catalysed by 3-oxoacyl-[acyl-carrier-protein] synthase I: fabB, K0H63_18550; 3-oxoacyl-[acyl-carrier-protein] synthase II: fabF, K0H63_18565.
22) 3-Oxotetradecanoyl-[acp] => (3R)-3-Hydroxytetradecanoyl-[acyl-carrier protein]. (3R)-3-Hydroxytetradecanoyl-[acyl-carrier protein] + NADP+ <=> 3-Oxotetradecanoyl-[acp] + NADPH + H+ (R04566, EC 1.1.1.100). Catalysed by 3-oxoacyl-[acyl-carrier protein] reductase: K0H63_07405, fabG, K0H63_18560.
23) (3R)-3-Hydroxytetradecanoyl-[acyl-carrier protein] => trans-Tetradec-2-enoyl-[acp]. (3R)-3-Hydroxytetradecanoyl-[acyl-carrier protein] <=> trans-Tetradec-2-enoyl-[acp] + H2O (R04568, EC 4.2.1.59). Catalysed by 3-hydroxyacyl-[acyl-carrier protein] dehydratase / trans-2-decenoyl-[acyl-carrier protein] isomerase: fabA; 3-hydroxyacyl-[acyl-carrier-protein] dehydratase: fabZ.
24) trans-Tetradec-2-enoyl-[acp] => Tetradecanoyl-[acp]. Tetradecanoyl-[acp] + NAD+ <=> trans-Tetradec-2-enoyl-[acp] + NADH + H+ (R04966, EC 1.3.1.9). Catalysed by enoyl-[acyl-carrier protein] reductase / trans-2-enoyl-CoA reductase (NAD+): K0H63_06680.
25) Tetradecanoyl-[acp] + Malonyl-[acyl-carrier protein] => 3-Oxohexadecanoyl-[acp]. Tetradecanoyl-[acp] + Malonyl-[acyl-carrier protein] <=> 3-Oxohexadecanoyl-[acp] + CO2 + Acyl-carrier protein (R04968, EC 2.3.1.179, 2.3.1.41). Catalysed by 3-oxoacyl-[acyl-carrier-protein] synthase I: fabB, K0H63_18550; 3-oxoacyl-[acyl-carrier-protein] synthase II: fabF, K0H63_18565.
26) 3-Oxohexadecanoyl-[acp] => (3R)-3-Hydroxypalmitoyl-[acyl-carrier protein]. (3R)-3-Hydroxypalmitoyl-[acyl-carrier protein] + NADP+ <=> 3-Oxohexadecanoyl-[acp] + NADPH + H+ (R04543, EC 1.1.1.100). Catalysed by 3-oxoacyl-[acyl-carrier protein] reductase: K0H63_07405, fabG, K0H63_18560.
27) (3R)-3-Hydroxypalmitoyl-[acyl-carrier protein] => trans-Hexadec-2-enoyl-[acp]. (3R)-3-Hydroxypalmitoyl-[acyl-carrier protein] <=> trans-Hexadec-2-enoyl-[acp] + H2O (R04544, EC 4.2.1.59). Catalysed by 3-hydroxyacyl-[acyl-carrier protein] dehydratase / trans-2-decenoyl-[acyl-carrier protein] isomerase: fabA; 3-hydroxyacyl-[acyl-carrier-protein] dehydratase: fabZ.
28) trans-Hexadec-2-enoyl-[acp] => Hexadecanoyl-[acp]. Hexadecanoyl-[acp] + NAD+ <=> trans-Hexadec-2-enoyl-[acp] + NADH + H+ (R04969, EC 1.3.1.9). Catalysed by enoyl-[acyl-carrier protein] reductase / trans-2-enoyl-CoA reductase (NAD+): K0H63_06680.

Reaction sequence 2 (genes listed for only part of it)
1) Palmitoyl-CoA => trans-Hexadec-2-enoyl-CoA. Palmitoyl-CoA + FAD <=> trans-Hexadec-2-enoyl-CoA + FADH2 (R01279, EC 1.3.99.-). Catalysed by acyl-CoA dehydrogenase: K0H63_10135, fadE (K0H63_10450).
2) trans-Hexadec-2-enoyl-CoA <=> (S)-3-Hydroxyhexadecanoyl-CoA. (S)-3-Hydroxyhexadecanoyl-CoA <=> trans-Hexadec-2-enoyl-CoA + H2O (R04738, EC 4.2.1.17). Catalysed by 3-hydroxyacyl-CoA dehydrogenase / enoyl-CoA hydratase / 3-hydroxybutyryl-CoA epimerase: fadJ (K0H63_12100); 3-hydroxyacyl-CoA dehydrogenase / enoyl-CoA hydratase / 3-hydroxybutyryl-CoA epimerase / enoyl-CoA isomerase: fadB (K0H63_00105).
3) (S)-3-Hydroxyhexadecanoyl-CoA <=> 3-Oxopalmitoyl-CoA. (S)-3-Hydroxyhexadecanoyl-CoA + NAD+ <=> 3-Oxopalmitoyl-CoA + NADH + H+ (R04737, EC 1.1.1.35). Catalysed by 3-hydroxyacyl-CoA dehydrogenase / enoyl-CoA hydratase / 3-hydroxybutyryl-CoA epimerase: fadJ; 3-hydroxyacyl-CoA dehydrogenase / enoyl-CoA hydratase / 3-hydroxybutyryl-CoA epimerase / enoyl-CoA isomerase: fadB.
4) 3-Oxopalmitoyl-CoA <=> Tetradecanoyl-CoA + Acetyl-CoA. Tetradecanoyl-CoA + Acetyl-CoA <=> CoA + 3-Oxopalmitoyl-CoA (R03991, EC 2.3.1.16). Catalysed by acetyl-CoA acyltransferase: fadA (K0H63_00100), fadI (K0H63_12105).
5) Tetradecanoyl-CoA => trans-Tetradec-2-enoyl-CoA. Tetradecanoyl-CoA + FAD <=> trans-Tetradec-2-enoyl-CoA + FADH2 (R03990, EC 1.3.99.-). Catalysed by acyl-CoA dehydrogenase: K0H63_10135, fadE.
6) trans-Tetradec-2-enoyl-CoA <=> (S)-3-Hydroxytetradecanoyl-CoA. (S)-3-Hydroxytetradecanoyl-CoA <=> trans-Tetradec-2-enoyl-CoA + H2O (R04740, EC 4.2.1.17). Catalysed by 3-hydroxyacyl-CoA dehydrogenase / enoyl-CoA hydratase / 3-hydroxybutyryl-CoA epimerase: fadJ; 3-hydroxyacyl-CoA dehydrogenase / enoyl-CoA hydratase / 3-hydroxybutyryl-CoA epimerase / enoyl-CoA isomerase: fadB.
7) (S)-3-Hydroxytetradecanoyl-CoA <=> 3-Oxotetradecanoyl-CoA. (S)-3-Hydroxytetradecanoyl-CoA + NAD+ <=> 3-Oxotetradecanoyl-CoA + NADH (R04739, EC 1.1.1.35). Catalysed by 3-hydroxyacyl-CoA dehydrogenase / enoyl-CoA hydratase / 3-hydroxybutyryl-CoA epimerase: fadJ; 3-hydroxyacyl-CoA dehydrogenase / enoyl-CoA hydratase / 3-hydroxybutyryl-CoA epimerase / enoyl-CoA isomerase: fadB.
8) 3-Oxotetradecanoyl-CoA <=> Lauroyl-CoA + Acetyl-CoA. Lauroyl-CoA + Acetyl-CoA <=> CoA + 3-Oxotetradecanoyl-CoA (R03858, EC 2.3.1.16). Catalysed by acetyl-CoA acyltransferase: fadA, fadI.
9) Lauroyl-CoA => 2-trans-Dodecenoyl-CoA. Lauroyl-CoA + FAD <=> 2-trans-Dodecenoyl-CoA + FADH2 (R03857, EC 1.3.99.-). Catalysed by acyl-CoA dehydrogenase: K0H63_10135, fadE.
10) 2-trans-Dodecenoyl-CoA <=> (S)-3-Hydroxydodecanoyl-CoA. (S)-3-Hydroxydodecanoyl-CoA <=> 2-trans-Dodecenoyl-CoA + H2O (R04170, EC 4.2.1.17). Catalysed by 3-hydroxyacyl-CoA dehydrogenase / enoyl-CoA hydratase / 3-hydroxybutyryl-CoA epimerase: fadJ; 3-hydroxyacyl-CoA dehydrogenase / enoyl-CoA hydratase / 3-hydroxybutyryl-CoA epimerase / enoyl-CoA isomerase: fadB.
11) (S)-3-Hydroxydodecanoyl-CoA <=> 3-Oxododecanoyl-CoA. (S)-3-Hydroxydodecanoyl-CoA + NAD+ <=> 3-Oxododecanoyl-CoA + NADH + H+ (R04741, EC 1.1.1.35). Catalysed by 3-hydroxyacyl-CoA dehydrogenase / enoyl-CoA hydratase / 3-hydroxybutyryl-CoA epimerase: fadJ; 3-hydroxyacyl-CoA dehydrogenase / enoyl-CoA hydratase / 3-hydroxybutyryl-CoA epimerase / enoyl-CoA isomerase: fadB.
12) 3-Oxododecanoyl-CoA <=> Decanoyl-CoA + Acetyl-CoA. Decanoyl-CoA + Acetyl-CoA <=> CoA + 3-Oxododecanoyl-CoA (R04742, EC 2.3.1.16). Catalysed by acetyl-CoA acyltransferase: fadA, fadI.
13) Decanoyl-CoA => trans-Dec-2-enoyl-CoA. Decanoyl-CoA + FAD <=> trans-Dec-2-enoyl-CoA + FADH2 (R04754, EC 1.3.99.-). Catalysed by acyl-CoA dehydrogenase: K0H63_10135, fadE.
14) trans-Dec-2-enoyl-CoA <=> (S)-Hydroxydecanoyl-CoA. (S)-Hydroxydecanoyl-CoA <=> trans-Dec-2-enoyl-CoA + H2O (R04744, EC 4.2.1.17). Catalysed by 3-hydroxyacyl-CoA dehydrogenase / enoyl-CoA hydratase / 3-hydroxybutyryl-CoA epimerase: fadJ; 3-hydroxyacyl-CoA dehydrogenase / enoyl-CoA hydratase / 3-hydroxybutyryl-CoA epimerase / enoyl-CoA isomerase: fadB.
15) (S)-Hydroxydecanoyl-CoA <=> 3-Oxodecanoyl-CoA. Reaction R04743. No gene is listed for this step.
16) 3-Oxodecanoyl-CoA <=> Octanoyl-CoA + Acetyl-CoA. Octanoyl-CoA + Acetyl-CoA <=> CoA + 3-Oxodecanoyl-CoA (R03778, EC 2.3.1.16). Catalysed by acetyl-CoA acyltransferase: fadA, fadI.
17) Octanoyl-CoA => trans-Oct-2-enoyl-CoA. Octanoyl-CoA + FAD <=> trans-Oct-2-enoyl-CoA + FADH2 (R03777, EC 1.3.99.-). Catalysed by acyl-CoA dehydrogenase: K0H63_10135, fadE.
18) trans-Oct-2-enoyl-CoA <=> (S)-3-Hydroxyoctanoyl-CoA. (S)-3-Hydroxyoctanoyl-CoA <=> trans-Oct-2-enoyl-CoA + H2O (R04746, EC 4.2.1.17). Catalysed by 3-hydroxyacyl-CoA dehydrogenase / enoyl-CoA hydratase / 3-hydroxybutyryl-CoA epimerase: fadJ; 3-hydroxyacyl-CoA dehydrogenase / enoyl-CoA hydratase / 3-hydroxybutyryl-CoA epimerase / enoyl-CoA isomerase: fadB.
19) (S)-3-Hydroxyoctanoyl-CoA <=> 3-Oxooctanoyl-CoA. (S)-3-Hydroxyoctanoyl-CoA + NAD+ <=> 3-Oxooctanoyl-CoA + NADH + H+ (R04745, EC 1.1.1.35). Catalysed by 3-hydroxyacyl-CoA dehydrogenase / enoyl-CoA hydratase / 3-hydroxybutyryl-CoA epimerase: fadJ; 3-hydroxyacyl-CoA dehydrogenase / enoyl-CoA hydratase / 3-hydroxybutyryl-CoA epimerase / enoyl-CoA isomerase: fadB.
20) 3-Oxooctanoyl-CoA <=> Hexanoyl-CoA + Acetyl-CoA. Hexanoyl-CoA + Acetyl-CoA <=> CoA + 3-Oxooctanoyl-CoA (R04747, EC 2.3.1.16). Catalysed by acetyl-CoA acyltransferase: fadA, fadI.
21) Hexanoyl-CoA => trans-Hex-2-enoyl-CoA. Hexanoyl-CoA + FAD <=> trans-Hex-2-enoyl-CoA + FADH2 (R04751, EC 1.3.99.-). Catalysed by acyl-CoA dehydrogenase: K0H63_10135, fadE.
22) trans-Hex-2-enoyl-CoA <=> (S)-Hydroxyhexanoyl-CoA. (S)-Hydroxyhexanoyl-CoA <=> trans-Hex-2-enoyl-CoA + H2O (R04749, EC 4.2.1.17). Catalysed by 3-hydroxyacyl-CoA dehydrogenase / enoyl-CoA hydratase / 3-hydroxybutyryl-CoA epimerase: fadJ; 3-hydroxyacyl-CoA dehydrogenase / enoyl-CoA hydratase / 3-hydroxybutyryl-CoA epimerase / enoyl-CoA isomerase: fadB.
23) (S)-Hydroxyhexanoyl-CoA <=> 3-Oxohexanoyl-CoA. (S)-Hydroxyhexanoyl-CoA + NAD+ <=> 3-Oxohexanoyl-CoA + NADH + H+ (R04748, EC 1.1.1.35). Catalysed by 3-hydroxyacyl-CoA dehydrogenase / enoyl-CoA hydratase / 3-hydroxybutyryl-CoA epimerase: fadJ; 3-hydroxyacyl-CoA dehydrogenase / enoyl-CoA hydratase / 3-hydroxybutyryl-CoA epimerase / enoyl-CoA isomerase: fadB.
24) 3-Oxohexanoyl-CoA <=> Butanoyl-CoA + Acetyl-CoA. Acetyl-CoA + Butanoyl-CoA <=> CoA + 3-Oxohexanoyl-CoA (R01177, EC 2.3.1.16, 2.3.1.9). Catalysed by acetyl-CoA C-acetyltransferase: K0H63_07375; acetyl-CoA acyltransferase: fadA, fadI.
25) Butanoyl-CoA <=> Crotonoyl-CoA. Butanoyl-CoA + FAD <=> FADH2 + Crotonoyl-CoA (R01175, EC 1.3.99.-). Catalysed by acyl-CoA dehydrogenase: K0H63_10135, fadE.
26) Crotonoyl-CoA <=> (S)-3-Hydroxybutanoyl-CoA. (S)-3-Hydroxybutanoyl-CoA <=> Crotonoyl-CoA + H2O (R03026, EC 4.2.1.17). Catalysed by 3-hydroxyacyl-CoA dehydrogenase / enoyl-CoA hydratase / 3-hydroxybutyryl-CoA epimerase: fadJ; 3-hydroxyacyl-CoA dehydrogenase / enoyl-CoA hydratase / 3-hydroxybutyryl-CoA epimerase / enoyl-CoA isomerase: fadB.
27) (S)-3-Hydroxybutanoyl-CoA <=> Acetoacetyl-CoA. (S)-3-Hydroxybutanoyl-CoA + NAD+ <=> Acetoacetyl-CoA + NADH + H+ (R01975, EC 1.1.1.35). Catalysed by 3-hydroxyacyl-CoA dehydrogenase / enoyl-CoA hydratase / 3-hydroxybutyryl-CoA epimerase: fadJ; 3-hydroxyacyl-CoA dehydrogenase / enoyl-CoA hydratase / 3-hydroxybutyryl-CoA epimerase / enoyl-CoA isomerase: fadB.
28) Acetoacetyl-CoA <=> Acetyl-CoA. 2 Acetyl-CoA <=> CoA + Acetoacetyl-CoA (R00238, EC 2.3.1.16, 2.3.1.9). Catalysed by acetyl-CoA C-acetyltransferase: K0H63_07375; acetyl-CoA acyltransferase: fadA, fadI.

Reaction sequence 3 (genes listed for only part of it)
1) Acetyl-CoA => Malonyl-CoA. ATP + Acetyl-CoA + HCO3- <=> ADP + Orthophosphate + Malonyl-CoA (R00742, EC 6.4.1.2). Catalysed by acetyl-CoA carboxylase, biotin carboxylase subunit: K0H63_17480; acetyl-CoA carboxylase biotin carboxyl carrier protein: accB (K0H63_17475).
2) Malonyl-CoA => Malonyl-[acyl-carrier protein]. Malonyl-CoA + Acyl-carrier protein <=> CoA + Malonyl-[acyl-carrier protein] (R01626, EC 2.3.1.39). Catalysed by [acyl-carrier-protein] S-malonyltransferase: fabD (K0H63_11135).
3) From the substrate of step 1: Acetyl-CoA => Acetyl-[acyl-carrier protein]. Reaction R01624. No gene is listed for this step.
4) Acetyl-[acyl-carrier protein] + Malonyl-[acyl-carrier protein] => Acetoacetyl-[acp]. Reaction R04355 (fabB, K0H63_18550, fabF, K0H63_18565), as in step 1 of reaction sequence 1.
  Alternative to steps 3-4: Acetyl-CoA + Malonyl-[acyl-carrier protein] => Acetoacetyl-[acp]. Acetyl-CoA + Malonyl-[acyl-carrier protein] <=> Acetoacetyl-[acp] + CoA + CO2 (R10707, EC 2.3.1.180). Catalysed by 3-oxoacyl-[acyl-carrier-protein] synthase III: K0H63_08150, K0H63_11140.

Further reactions
  Hexadecanoic acid => Palmitoyl-CoA. ATP + Hexadecanoic acid + CoA <=> AMP + Palmitoyl-CoA + Diphosphate (R01280, EC 6.2.1.3). Catalysed by long-chain-fatty-acid---CoA ligase: K0H63_01390, fadD (K0H63_10900), K0H63_15930, K0H63_19490.
  Hexadecanoyl-[acp] => 3-Oxostearoyl-[acp]. Hexadecanoyl-[acp] + Malonyl-[acyl-carrier protein] <=> 3-Oxostearoyl-[acp] + Acyl-carrier protein + CO2 (R07762, EC 2.3.1.179, 2.3.1.41). Catalysed by 3-oxoacyl-[acyl-carrier-protein] synthase I: fabB, K0H63_18550; 3-oxoacyl-[acyl-carrier-protein] synthase II: fabF, K0H63_18565.
  3-Oxostearoyl-[acp] => (3R)-3-Hydroxyoctadecanoyl-[acyl-carrier protein]. 3-Oxostearoyl-[acp] + NADPH + H+ <=> (3R)-3-Hydroxyoctadecanoyl-[acyl-carrier protein] + NADP+ (R07763, EC 1.1.1.100). Catalysed by 3-oxoacyl-[acyl-carrier protein] reductase: K0H63_07405, fabG, K0H63_18560.
  (3R)-3-Hydroxyoctadecanoyl-[acyl-carrier protein] => (2E)-Octadecenoyl-[acp]. (3R)-3-Hydroxyoctadecanoyl-[acyl-carrier protein] <=> (2E)-Octadecenoyl-[acp] + H2O (R07764, EC 2.3.1.-, 4.2.1.-). Catalysed by 3-hydroxyacyl-[acyl-carrier-protein] dehydratase: fabZ.
  Links Stearoyl-CoA and Oleoyl-CoA. Stearoyl-CoA + 2 Ferrocytochrome b5 + Oxygen + 2 H+ <=> Oleoyl-CoA + 2 Ferricytochrome b5 + 2 H2O (R02222, EC 1.14.19.1). Catalysed by stearoyl-CoA desaturase (Delta-9 desaturase): K0H63_00930.

Name of this pathway: Fatty acid metabolism - Shewanella zhangzhouensis
KEGG pathway szh01212
Class: Pathway map

Modules complete in this genome
  beta-Oxidation, acyl-CoA synthesis (M00086)
  Fatty acid biosynthesis, elongation (M00083)
  beta-Oxidation (M00087)

Related pathways
  Citrate cycle (TCA cycle)
